One subsystem of Path2Models BMID000000140290, a genome-scale metabolic model of Zobellia galactanivorans (strain DSM 12802 / CIP 106680 / NCIMB 13871 / Dsij): 6 reactions and 4 genes.
The model assigns no subsystems; reactions are grouped by the KEGG pathway of their KEGG reaction, so a group may be only a fragment of its pathway. Arrows are two-way because the pipeline did not curate directions.

- H2O + 4-ammoniobutanal + NAD(+) ⇌ 2 H(+) + NADH(2-) + 4-aminobutanoate in the intracellular. 4-aminobutanal:NAD+ 1-oxidoreductase (EC 1.2.1.-, 1.2.1.19, 1.2.1.3), encoded by zobellia_2757.
- H2O + 3-ammoniopropanal + NAD(+) ⇌ 2 H(+) + NADH(2-) + beta-alanine zwitterion in the intracellular. 3-aminopropanal:NAD+ oxidoreductase (EC 1.2.1.-, 1.2.1.19, 1.2.1.3, 1.2.1.5, 1.2.1.8), encoded by zobellia_2757.
- 3-oxopropanoate + L-glutamate ⇌ beta-alanine zwitterion + 2-oxoglutarate in the intracellular. beta-alanine:2-oxoglutarate aminotransferase (EC 2.6.1.19, 2.6.1.55), encoded by zobellia_1567.
- H(+) + diphosphate(3-) + AMP + (R)-pantothenate ⇌ beta-alanine zwitterion + ATP + (R)-pantoate in the intracellular. (R)-Pantoate:beta-alanine ligase (AMP-forming) (EC 6.3.2.1), encoded by zobellia_1411.
- H(+) + L-aspartate(1-) ⇌ CO(2) + beta-alanine zwitterion in the intracellular. L-aspartate 1-carboxy-lyase (beta-alanine-forming) (EC 4.1.1.11, 4.1.1.15), encoded by zobellia_1412.
- 3-oxopropanoate + L-alanine zwitterion ⇌ beta-alanine zwitterion + pyruvate in the intracellular. L-Alanine:3-oxopropanoate aminotransferase (EC 2.6.1.18), encoded by zobellia_1567.

Subsystem: beta-Alanine metabolism